One subsystem of Fig3A_workspace (cristalzucsd/Achromobacter_xylosoxidans), a genome-scale metabolic model of Achromobacter: 162 reactions and 144 genes (part 2 of 2).
The model file names no subsystems; reactions are grouped by the subsystem or pathway that their identifiers have in BiGG, VMH, KEGG or MetaCyc, so a group may be only a fragment of its pathway.

- H+ [extracellular space] + Lipoate [extracellular space] → H+ [cytosol] + Lipoate [cytosol]. Lipoate transport via proton symport, encoded by G_fig_222_273_peg_2698 [fig_222_273_peg_2698].
- H+ [extracellular space] + L-Lysine [cytosol] → H+ [cytosol] + L-Lysine [extracellular space]. L lysine transport out via proton antiport reversible, encoded by G_fig_222_273_peg_133 [fig_222_273_peg_133] or G_fig_222_273_peg_4754 [fig_222_273_peg_4754] or G_fig_222_273_peg_828 [fig_222_273_peg_828].
- L-Lyxose [extracellular space] ⇌ L-Lyxose [cytosol]. L-Lyxose transport (transport mechanism unknown - evidence from biolog data), no gene assigned.
- H+ [extracellular space] + L-Lactate [cytosol] → H+ [cytosol] + L-Lactate [extracellular space]. L LACt3, encoded by G_fig_222_273_peg_3128 [fig_222_273_peg_3128].
- ATP [cytosol] + H2O [cytosol] + Maltoheptaose [extracellular space] → ADP [cytosol] + H+ [cytosol] + Maltoheptaose [cytosol] + Phosphate [cytosol]. MALTHPabc, encoded by G_fig_222_273_peg_3329 [fig_222_273_peg_3329] and G_fig_222_273_peg_598 [fig_222_273_peg_598] and G_fig_222_273_peg_599 [fig_222_273_peg_599].
- ATP [cytosol] + H2O [cytosol] + Maltohexaose [extracellular space] → ADP [cytosol] + H+ [cytosol] + Maltohexaose [cytosol] + Phosphate [cytosol]. Maltohexaose transport via ABC system, encoded by G_fig_222_273_peg_3329 [fig_222_273_peg_3329].
- ATP [cytosol] + H2O [cytosol] + Maltotriose [extracellular space] → ADP [cytosol] + H+ [cytosol] + Maltotriose [cytosol] + Phosphate [cytosol]. Maltotriose transport via ABC system (EC 3.6.3), encoded by G_fig_222_273_peg_3329 [fig_222_273_peg_3329].
- ATP [cytosol] + H2O [cytosol] + Maltose [extracellular space] → ADP [cytosol] + H+ [cytosol] + Maltose [cytosol] + Phosphate [cytosol]. Maltose transport via ABC system (EC 3.6.3.19), encoded by G_fig_222_273_peg_3329 [fig_222_273_peg_3329] or G_fig_222_273_peg_3330 [fig_222_273_peg_3330] or (G_fig_222_273_peg_143 [fig_222_273_peg_143] and G_fig_222_273_peg_598 [fig_222_273_peg_598]) or (G_fig_222_273_peg_598 [fig_222_273_peg_598] and G_fig_222_273_peg_599 [fig_222_273_peg_599]) or (G_fig_222_273_peg_3329 [fig_222_273_peg_3329] and G_fig_222_273_peg_598 [fig_222_273_peg_598] and G_fig_222_273_peg_599 [fig_222_273_peg_599]).
- Maltose [extracellular space] + Phosphoenolpyruvate [cytosol] → Maltose 6'-phosphate [cytosol] + Pyruvate [cytosol]. Maltose transport via PEP:Pyr PTS, encoded by G_fig_222_273_peg_2198 [fig_222_273_peg_2198] or (G_fig_222_273_peg_2197 [fig_222_273_peg_2197] and G_fig_222_273_peg_2198 [fig_222_273_peg_2198]).
- L-Malate [extracellular space] + Sodium [extracellular space] → L-Malate [cytosol] + Sodium [cytosol]. Namalate symporter, encoded by G_fig_222_273_peg_5766 [fig_222_273_peg_5766].
- D-Mannose [extracellular space] + Phosphoenolpyruvate [cytosol] → D-Mannose 6-phosphate [cytosol] + Pyruvate [cytosol]. D-mannose transport via PEP:Pyr PTS, encoded by G_fig_222_273_peg_2196 [fig_222_273_peg_2196] or G_fig_222_273_peg_2198 [fig_222_273_peg_2198] or (G_fig_222_273_peg_2197 [fig_222_273_peg_2197] and G_fig_222_273_peg_2198 [fig_222_273_peg_2198]).
- ATP [cytosol] + H2O [cytosol] + D-Methionine [extracellular space] → ADP [cytosol] + H+ [cytosol] + D-Methionine [cytosol] + Phosphate [cytosol]. D-methionine transport via ABC system, encoded by G_fig_222_273_peg_365 [fig_222_273_peg_365] or G_fig_222_273_peg_5058 [fig_222_273_peg_5058] or G_fig_222_273_peg_559 [fig_222_273_peg_559] or (G_fig_222_273_peg_359 [fig_222_273_peg_359] and G_fig_222_273_peg_559 [fig_222_273_peg_559]).
- ATP [cytosol] + H2O [cytosol] + L methionine R oxide [extracellular space] → ADP [cytosol] + H+ [cytosol] + L methionine R oxide [cytosol] + Phosphate [cytosol]. L methionine R oxide transport via ABC system, encoded by G_fig_222_273_peg_365 [fig_222_273_peg_365] or G_fig_222_273_peg_5058 [fig_222_273_peg_5058].
- ATP [cytosol] + H2O [cytosol] + L Methionine S oxide [extracellular space] → ADP [cytosol] + H+ [cytosol] + L Methionine S oxide [cytosol] + Phosphate [cytosol]. L methionine S oxide transport via ABC system, encoded by G_fig_222_273_peg_365 [fig_222_273_peg_365] or G_fig_222_273_peg_5058 [fig_222_273_peg_5058].
- ATP [cytosol] + H2O [cytosol] + L-Methionine [extracellular space] → ADP [cytosol] + H+ [cytosol] + L-Methionine [cytosol] + Phosphate [cytosol]. L-methionine transport via ABC system, encoded by G_fig_222_273_peg_2876 [fig_222_273_peg_2876] or G_fig_222_273_peg_3384 [fig_222_273_peg_3384] or G_fig_222_273_peg_365 [fig_222_273_peg_365] or G_fig_222_273_peg_4272 [fig_222_273_peg_4272] or G_fig_222_273_peg_5058 [fig_222_273_peg_5058] or G_fig_222_273_peg_559 [fig_222_273_peg_559] or G_fig_222_273_peg_920 [fig_222_273_peg_920].
- Fumarate [extracellular space] + Sodium [extracellular space] → Fumarate [cytosol] + Sodium [cytosol]. Na+/fumarate symporter, encoded by G_fig_222_273_peg_5766 [fig_222_273_peg_5766].
- Magnesium [cytosol] ⇌ Magnesium [extracellular space]. Magnesium transport in/out via permease (no H+), encoded by G_fig_222_273_peg_3399 [fig_222_273_peg_3399] or G_fig_222_273_peg_4126 [fig_222_273_peg_4126] or G_fig_222_273_peg_5105 [fig_222_273_peg_5105].
- D-Mannitol [extracellular space] + Phosphoenolpyruvate [cytosol] → D-Mannitol 1-phosphate [cytosol] + Pyruvate [cytosol]. Mannitol transport via PEP:Pyr PTS, encoded by G_fig_222_273_peg_2198 [fig_222_273_peg_2198] or (G_fig_222_273_peg_2197 [fig_222_273_peg_2197] and G_fig_222_273_peg_2198 [fig_222_273_peg_2198]).
- ATP [cytosol] + H2O [cytosol] + Methanesulfonate [extracellular space] → ADP [cytosol] + H+ [cytosol] + Methanesulfonate [cytosol] + Phosphate [cytosol]. Methanesulfonate transport via ABC system, encoded by G_fig_222_273_peg_2921 [fig_222_273_peg_2921] and G_fig_222_273_peg_4450 [fig_222_273_peg_4450].
- H+ [periplasm] + Octadecanoate (n-C18:0) [periplasm] → H+ [cytosol] + Octadecanoate (n-C18:0) [cytosol]. Octadecanoate transport via proton symport, encoded by G_fig_222_273_peg_227 [fig_222_273_peg_227].
- H+ [periplasm] + Octadecenoate (n-C18:1) [periplasm] → H+ [cytosol] + Octadecenoate (n-C18:1) [cytosol]. Octadecenoate transport via proton symport, encoded by G_fig_222_273_peg_227 [fig_222_273_peg_227].
- Phenylethyl alcohol [cytosol] ⇌ Phenylethyl alcohol [extracellular space]. Phenylethylalcohol transport, no gene assigned.
- H+ [extracellular space] + L-Phenylalanine [extracellular space] → H+ [cytosol] + L-Phenylalanine [cytosol]. L phenylalanine reversible transport via proton symport, encoded by G_fig_222_273_peg_5051 [fig_222_273_peg_5051].
- Pimelate [extracellular space] → Pimelate [cytosol]. PIMEtr, no gene assigned.
- 3 Sodium [extracellular space] + Phosphate [extracellular space] → 3 Sodium [cytosol] + Phosphate [cytosol]. Phosphate transport in/out via three Na+ symporter, encoded by G_fig_222_273_peg_697 [fig_222_273_peg_697].
- Propanoyl phosphate [extracellular space] ⇌ Propanoyl phosphate [cytosol]. Propanoyl phosphate transport (transport mechanism unknown - evidence from biolog data), no gene assigned.
- ATP [cytosol] + H2O [cytosol] + Proline-histidine-glutamine tripeptide [extracellular space] → ADP [cytosol] + H+ [cytosol] + Phosphate [cytosol] + Proline-histidine-glutamine tripeptide [cytosol]. Tripeptide Opp3 transport, encoded by G_fig_222_273_peg_1195 [fig_222_273_peg_1195] and G_fig_222_273_peg_4328 [fig_222_273_peg_4328] and G_fig_222_273_peg_4329 [fig_222_273_peg_4329] and G_fig_222_273_peg_450 [fig_222_273_peg_450].
- ATP [cytosol] + H2O [cytosol] + L-Proline [extracellular space] → ADP [cytosol] + H+ [cytosol] + Phosphate [cytosol] + L-Proline [cytosol]. L-proline transport via ABC system, encoded by G_fig_222_273_peg_2876 [fig_222_273_peg_2876] or G_fig_222_273_peg_3384 [fig_222_273_peg_3384] or G_fig_222_273_peg_4272 [fig_222_273_peg_4272] or G_fig_222_273_peg_4674 [fig_222_273_peg_4674] or G_fig_222_273_peg_5058 [fig_222_273_peg_5058] or (G_fig_222_273_peg_4674 [fig_222_273_peg_4674] and G_fig_222_273_peg_4675 [fig_222_273_peg_4675]).
- ATP [cytosol] + H2O [cytosol] + Putrescine [extracellular space] → ADP [cytosol] + H+ [cytosol] + Phosphate [cytosol] + Putrescine [cytosol]. Putrescine transport via ABC system (EC 3.6.3.31), encoded by G_fig_222_273_peg_1922 [fig_222_273_peg_1922] or G_fig_222_273_peg_22 [fig_222_273_peg_22] or G_fig_222_273_peg_4728 [fig_222_273_peg_4728] or G_fig_222_273_peg_5554 [fig_222_273_peg_5554] or G_fig_222_273_peg_6047 [fig_222_273_peg_6047] or (G_fig_222_273_peg_4729 [fig_222_273_peg_4729] and G_fig_222_273_peg_5554 [fig_222_273_peg_5554]) or (G_fig_222_273_peg_4727 [fig_222_273_peg_4727] and G_fig_222_273_peg_4728 [fig_222_273_peg_4728] and G_fig_222_273_peg_4729 [fig_222_273_peg_4729]).
- Agmatine [periplasm] + Putrescine [cytosol] ⇌ Agmatine [cytosol] + Putrescine [periplasm]. Agmatine/putrescine antiporter (periplasm), no gene assigned.
- L-Rhamnose [extracellular space] ⇌ L-Rhamnose [cytosol]. L-Rhamnose transport (transport mechanism unknown - evidence from biolog data), no gene assigned.
- ATP [cytosol] + H2O [cytosol] + L-Rhamnose [extracellular space] → ADP [cytosol] + H+ [cytosol] + Phosphate [cytosol] + L-Rhamnose [cytosol]. L-rhamnose transport (ATP-dependent), encoded by G_fig_222_273_peg_1065 [fig_222_273_peg_1065] and G_fig_222_273_peg_3027 [fig_222_273_peg_3027] and G_fig_222_273_peg_4328 [fig_222_273_peg_4328].
- Salicylate [extracellular space] ⇌ Salicylate [cytosol]. R_SALCt, no gene assigned.
- ATP [cytosol] + H2O [cytosol] + Serine-glutamine-glycine tripeptide [extracellular space] → ADP [cytosol] + H+ [cytosol] + Phosphate [cytosol] + Serine-glutamine-glycine tripeptide [cytosol]. Tripeptide transport, encoded by G_fig_222_273_peg_1195 [fig_222_273_peg_1195] and G_fig_222_273_peg_4328 [fig_222_273_peg_4328] and G_fig_222_273_peg_4329 [fig_222_273_peg_4329] and G_fig_222_273_peg_450 [fig_222_273_peg_450].
- ATP [cytosol] + H2O [cytosol] + L-Serine [periplasm] → ADP [cytosol] + H+ [cytosol] + Phosphate [cytosol] + L-Serine [cytosol]. L-serine transport via ABC system (periplasm), encoded by G_fig_222_273_peg_1370 [fig_222_273_peg_1370] and G_fig_222_273_peg_4683 [fig_222_273_peg_4683].
- H+ [extracellular space] + Shikimate [extracellular space] → H+ [cytosol] + Shikimate [cytosol]. SKMt2, encoded by G_fig_222_273_peg_2999 [fig_222_273_peg_2999].
- ATP [cytosol] + H2O [cytosol] + Staphyloferrin A [cytosol] → ADP [cytosol] + H+ [cytosol] + Phosphate [cytosol] + Staphyloferrin A [extracellular space]. Siderophore Mediated Iron Acquisition: Staphyloferrin A export, encoded by G_fig_222_273_peg_2881 [fig_222_273_peg_2881].
- ATP [cytosol] + H2O [cytosol] + Iron bound extracellular staphyloferrin B [extracellular space] → ADP [cytosol] + Fe2+ [cytosol] + H+ [cytosol] + Phosphate [cytosol] + Staphyloferrin B [cytosol]. Siderophore Mediated Iron Acquisition: Staphyloferrin A transport via ABC, encoded by G_fig_222_273_peg_2881 [fig_222_273_peg_2881].
- Staphyloferrin B [cytosol] → Staphyloferrin B [extracellular space]. R_STFRNBt, encoded by G_fig_222_273_peg_5185 [fig_222_273_peg_5185].
- H+ [extracellular space] + Sulfate [extracellular space] → H+ [cytosol] + Sulfate [cytosol]. Sulfate transport in via proton symport, encoded by G_fig_222_273_peg_112 [fig_222_273_peg_112].
- ATP [cytosol] + H2O [cytosol] + Spermidine [extracellular space] → ADP [cytosol] + H+ [cytosol] + Phosphate [cytosol] + Spermidine [cytosol]. Spermidine transport via ABC system (EC 3.6.3.31), encoded by G_fig_222_273_peg_22 [fig_222_273_peg_22] or G_fig_222_273_peg_4728 [fig_222_273_peg_4728] or (G_fig_222_273_peg_4729 [fig_222_273_peg_4729] and G_fig_222_273_peg_5554 [fig_222_273_peg_5554]).
- Staphyloferrin A [cytosol] → Staphyloferrin A [extracellular space]. R_STFRNAt, encoded by G_fig_222_273_peg_6 [fig_222_273_peg_6].
- ATP [cytosol] + H2O [cytosol] + Sucrose [periplasm] → ADP [cytosol] + H+ [cytosol] + Phosphate [cytosol] + Sucrose [cytosol]. Sucrose ABC transporter (periplasm), encoded by G_fig_222_273_peg_3329 [fig_222_273_peg_3329] and G_fig_222_273_peg_599 [fig_222_273_peg_599].
- Phosphoenolpyruvate [cytosol] + Sucrose [extracellular space] → Pyruvate [cytosol] + Sucrose 6-phosphate [cytosol]. Sucrose transport via PEP:Pyr PTS, encoded by G_fig_222_273_peg_2198 [fig_222_273_peg_2198] or (G_fig_222_273_peg_2197 [fig_222_273_peg_2197] and G_fig_222_273_peg_2198 [fig_222_273_peg_2198]).
- ATP [cytosol] + H2O [cytosol] + Sulfoacetate [extracellular space] → ADP [cytosol] + H+ [cytosol] + Phosphate [cytosol] + Sulfoacetate [cytosol]. Sulfoacetate transport via ABC system, encoded by G_fig_222_273_peg_2921 [fig_222_273_peg_2921] and G_fig_222_273_peg_4450 [fig_222_273_peg_4450].
- ATP [cytosol] + H2O [cytosol] + Sulfate [extracellular space] → ADP [cytosol] + H+ [cytosol] + Phosphate [cytosol] + Sulfate [cytosol]. Sulfate transport via ABC system (EC 3.6.3.25), encoded by G_fig_222_273_peg_1589 [fig_222_273_peg_1589] or G_fig_222_273_peg_1658 [fig_222_273_peg_1658] or G_fig_222_273_peg_369 [fig_222_273_peg_369] or (G_fig_222_273_peg_35 [fig_222_273_peg_35] and G_fig_222_273_peg_4910 [fig_222_273_peg_4910]) or (G_fig_222_273_peg_369 [fig_222_273_peg_369] and G_fig_222_273_peg_4632 [fig_222_273_peg_4632]) or (G_fig_222_273_peg_369 [fig_222_273_peg_369] and G_fig_222_273_peg_4633 [fig_222_273_peg_4633]) or (G_fig_222_273_peg_369 [fig_222_273_peg_369] and G_fig_222_273_peg_4634 [fig_222_273_peg_4634]) or (G_fig_222_273_peg_1587 [fig_222_273_peg_1587] and G_fig_222_273_peg_1588 [fig_222_273_peg_1588] and G_fig_222_273_peg_1589 [fig_222_273_peg_1589]) or (G_fig_222_273_peg_369 [fig_222_273_peg_369] and G_fig_222_273_peg_4632 [fig_222_273_peg_4632] and G_fig_222_273_peg_4633 [fig_222_273_peg_4633]) or (G_fig_222_273_peg_369 [fig_222_273_peg_369] and G_fig_222_273_peg_4632 [fig_222_273_peg_4632] and G_fig_222_273_peg_4634 [fig_222_273_peg_4634]) or (G_fig_222_273_peg_369 [fig_222_273_peg_369] and G_fig_222_273_peg_4633 [fig_222_273_peg_4633] and G_fig_222_273_peg_4634 [fig_222_273_peg_4634]) or (G_fig_222_273_peg_369 [fig_222_273_peg_369] and G_fig_222_273_peg_4632 [fig_222_273_peg_4632] and G_fig_222_273_peg_4633 [fig_222_273_peg_4633] and G_fig_222_273_peg_4634 [fig_222_273_peg_4634]).
- Sulfur [extracellular space] ⇌ Sulfur [cytosol]. Sulfur diffusion, spontaneous (no gene).
- ATP [cytosol] + H2O [cytosol] + Taurine [extracellular space] → ADP [cytosol] + H+ [cytosol] + Phosphate [cytosol] + Taurine [cytosol]. Taurine transport via ABC system (EC 3.6.3.36), encoded by G_fig_222_273_peg_2737 [fig_222_273_peg_2737] or G_fig_222_273_peg_2738 [fig_222_273_peg_2738] or G_fig_222_273_peg_2739 [fig_222_273_peg_2739] or G_fig_222_273_peg_4794 [fig_222_273_peg_4794] or (G_fig_222_273_peg_2921 [fig_222_273_peg_2921] and G_fig_222_273_peg_4450 [fig_222_273_peg_4450]) or (G_fig_222_273_peg_363 [fig_222_273_peg_363] and G_fig_222_273_peg_5316 [fig_222_273_peg_5316]) or (G_fig_222_273_peg_2922 [fig_222_273_peg_2922] and G_fig_222_273_peg_363 [fig_222_273_peg_363] and G_fig_222_273_peg_5316 [fig_222_273_peg_5316]).
- Tricarballylate [extracellular space] → Tricarballylate [periplasm]. Tricarballylate transport into periplasm, no gene assigned.
- H+ [periplasm] + Tricarballylate [periplasm] → H+ [cytosol] + Tricarballylate [cytosol]. Tricarballylate transport in via proton symport, encoded by G_fig_222_273_peg_5655 [fig_222_273_peg_5655].
- H+ [extracellular space] + Thymine [extracellular space] → H+ [cytosol] + Thymine [cytosol]. Thymine transport inout via proton symport, no gene assigned.
- Alpha,alpha'-Trehalose 6-phosphate [extracellular space] ⇌ Alpha,alpha'-Trehalose 6-phosphate [cytosol]. Alpha,alpha'-Trehalose 6-phosphate transport (transport mechanism unknown - evidence from biolog data), no gene assigned.
- ATP [cytosol] + H2O [cytosol] + Trehalose [extracellular space] → ADP [cytosol] + H+ [cytosol] + Phosphate [cytosol] + Trehalose [cytosol]. Trehalose  transport via ABC system, encoded by G_fig_222_273_peg_3329 [fig_222_273_peg_3329] and G_fig_222_273_peg_598 [fig_222_273_peg_598] and G_fig_222_273_peg_599 [fig_222_273_peg_599].
- Phosphoenolpyruvate [cytosol] + Trehalose [extracellular space] → Pyruvate [cytosol] + Alpha,alpha'-Trehalose 6-phosphate [cytosol]. Trehalose transport via PEP:Pyr PTS (EC 2.7.1.69), encoded by G_fig_222_273_peg_2198 [fig_222_273_peg_2198] or (G_fig_222_273_peg_2197 [fig_222_273_peg_2197] and G_fig_222_273_peg_2198 [fig_222_273_peg_2198]).
- H+ [extracellular space] + Thiosulfate [extracellular space] → H+ [cytosol] + Thiosulfate [cytosol]. Thiosulfate permease, encoded by G_fig_222_273_peg_2846 [fig_222_273_peg_2846].
- ATP [cytosol] + H2O [cytosol] + Thiosulfate [extracellular space] → ADP [cytosol] + H+ [cytosol] + Phosphate [cytosol] + Thiosulfate [cytosol]. Thiosulfate transport via ABC system (EC 3.6.3.25), encoded by G_fig_222_273_peg_369 [fig_222_273_peg_369] or (G_fig_222_273_peg_35 [fig_222_273_peg_35] and G_fig_222_273_peg_4910 [fig_222_273_peg_4910]) or (G_fig_222_273_peg_369 [fig_222_273_peg_369] and G_fig_222_273_peg_4632 [fig_222_273_peg_4632]) or (G_fig_222_273_peg_369 [fig_222_273_peg_369] and G_fig_222_273_peg_4633 [fig_222_273_peg_4633]) or (G_fig_222_273_peg_369 [fig_222_273_peg_369] and G_fig_222_273_peg_4634 [fig_222_273_peg_4634]) or (G_fig_222_273_peg_369 [fig_222_273_peg_369] and G_fig_222_273_peg_4632 [fig_222_273_peg_4632] and G_fig_222_273_peg_4633 [fig_222_273_peg_4633]) or (G_fig_222_273_peg_369 [fig_222_273_peg_369] and G_fig_222_273_peg_4632 [fig_222_273_peg_4632] and G_fig_222_273_peg_4634 [fig_222_273_peg_4634]) or (G_fig_222_273_peg_369 [fig_222_273_peg_369] and G_fig_222_273_peg_4633 [fig_222_273_peg_4633] and G_fig_222_273_peg_4634 [fig_222_273_peg_4634]) or (G_fig_222_273_peg_369 [fig_222_273_peg_369] and G_fig_222_273_peg_4632 [fig_222_273_peg_4632] and G_fig_222_273_peg_4633 [fig_222_273_peg_4633] and G_fig_222_273_peg_4634 [fig_222_273_peg_4634]).
- Trithionate [extracellular space] → Trithionate [periplasm]. Trithionate transport, no gene assigned.
- H+ [extracellular space] + Uracil [extracellular space] → H+ [cytosol] + Uracil [cytosol]. Uracil transport in via proton symport, encoded by G_fig_222_273_peg_319 [fig_222_273_peg_319] or G_fig_222_273_peg_3751 [fig_222_273_peg_3751].
- ATP [cytosol] + H2O [cytosol] + L-Valine [extracellular space] → ADP [cytosol] + H+ [cytosol] + Phosphate [cytosol] + L-Valine [cytosol]. L-valine transport via ABC system, encoded by G_fig_222_273_peg_2876 [fig_222_273_peg_2876] or G_fig_222_273_peg_3384 [fig_222_273_peg_3384] or G_fig_222_273_peg_4272 [fig_222_273_peg_4272] or G_fig_222_273_peg_5058 [fig_222_273_peg_5058] or (G_fig_222_273_peg_1368 [fig_222_273_peg_1368] and G_fig_222_273_peg_3962 [fig_222_273_peg_3962] and G_fig_222_273_peg_3963 [fig_222_273_peg_3963] and G_fig_222_273_peg_3965 [fig_222_273_peg_3965] and G_fig_222_273_peg_6008 [fig_222_273_peg_6008]).
- H+ [extracellular space] + Xanthine [extracellular space] → H+ [cytosol] + Xanthine [cytosol]. Xanthine transport in via proton symport, encoded by G_fig_222_273_peg_5504 [fig_222_273_peg_5504].
- ATP [cytosol] + H2O [cytosol] + D-Xylose [extracellular space] → ADP [cytosol] + H+ [cytosol] + Phosphate [cytosol] + D-Xylose [cytosol]. D-xylose transport via ABC system, encoded by (G_fig_222_273_peg_4215 [fig_222_273_peg_4215] and G_fig_222_273_peg_56 [fig_222_273_peg_56]) or (G_fig_222_273_peg_3027 [fig_222_273_peg_3027] and G_fig_222_273_peg_4328 [fig_222_273_peg_4328] and G_fig_222_273_peg_6075 [fig_222_273_peg_6075]).
- H+ [extracellular space] + D-Xylose [extracellular space] → H+ [cytosol] + D-Xylose [cytosol]. D-xylose transport in via proton symport, encoded by G_fig_222_273_peg_3904 [fig_222_273_peg_3904].
- ATP [cytosol] + H2O [cytosol] + Zinc [extracellular space] → ADP [cytosol] + H+ [cytosol] + Phosphate [cytosol] + Zinc [cytosol]. Zinc transport via ABC system (EC 3.6.3.5), encoded by G_fig_222_273_peg_5316 [fig_222_273_peg_5316].
- Folate [extracellular space] → Folate [cytosol]. Facilitated diffusion, no gene assigned.
- R Acetoin [extracellular space] + ATP [cytosol] + H2O [cytosol] → R Acetoin [cytosol] + ADP [cytosol] + H+ [cytosol] + Phosphate [cytosol]. Acetoin transport via ABC system, encoded by G_fig_222_273_peg_3832 [fig_222_273_peg_3832] or (G_fig_222_273_peg_3260 [fig_222_273_peg_3260] and G_fig_222_273_peg_3833 [fig_222_273_peg_3833]).
- R Acetoin [cytosol] + ATP [cytosol] + H2O [cytosol] → R Acetoin [extracellular space] + ADP [cytosol] + H+ [cytosol] + Phosphate [cytosol]. Acetoin efflux  via ABC system, encoded by G_fig_222_273_peg_3260 [fig_222_273_peg_3260] and G_fig_222_273_peg_3833 [fig_222_273_peg_3833].
- Co2+ [cytosol] ⇌ Co2+ [extracellular space]. Cobalt (Co+2) transport via diffusion (extracellular to cytoplasm), encoded by G_fig_222_273_peg_3399 [fig_222_273_peg_3399].
- ATP [cytosol] + Co2+ [extracellular space] + H2O [cytosol] → ADP [cytosol] + Co2+ [cytosol] + H+ [cytosol] + Phosphate [cytosol]. Cobalt transport via ABC system, encoded by G_fig_222_273_peg_1071 [fig_222_273_peg_1071] or (G_fig_222_273_peg_1355 [fig_222_273_peg_1355] and G_fig_222_273_peg_1356 [fig_222_273_peg_1356]).
- Sodium [extracellular space] + Succinate [extracellular space] → Sodium [cytosol] + Succinate [cytosol]. Na+/succinate symporter, encoded by G_fig_222_273_peg_5766 [fig_222_273_peg_5766].
- Succinate [cytosol] + L-tartrate [extracellular space] ⇌ Succinate [extracellular space] + L-tartrate [cytosol]. Tartrate/succinate antiporter, no gene assigned.
- ATP [cytosol] + H2O [cytosol] + Manganese [extracellular space] → ADP [cytosol] + H+ [cytosol] + Manganese [cytosol] + Phosphate [cytosol]. Manganese transport via ABC system (EC 3.6.3.35), encoded by G_fig_222_273_peg_5869 [fig_222_273_peg_5869] or G_fig_222_273_peg_5870 [fig_222_273_peg_5870] or G_fig_222_273_peg_5963 [fig_222_273_peg_5963] or (G_fig_222_273_peg_5868 [fig_222_273_peg_5868] and G_fig_222_273_peg_5869 [fig_222_273_peg_5869]).
- 2 H+ [extracellular space] + Manganese [cytosol] → 2 H+ [cytosol] + Manganese [extracellular space]. R_Mn2t, encoded by G_fig_222_273_peg_3951 [fig_222_273_peg_3951].
- H+ [extracellular space] + Manganese [extracellular space] → H+ [cytosol] + Manganese [cytosol]. Manganese transport in via proton symport, encoded by G_fig_222_273_peg_2984 [fig_222_273_peg_2984] or G_fig_222_273_peg_3951 [fig_222_273_peg_3951].
- ATP [cytosol] + H2O [cytosol] + Molybdate [extracellular space] → ADP [cytosol] + H+ [cytosol] + Molybdate [cytosol] + Phosphate [cytosol]. Molybdate transport via ABC system (EC 3.6.3.29), encoded by G_fig_222_273_peg_369 [fig_222_273_peg_369] or G_fig_222_273_peg_4632 [fig_222_273_peg_4632] or G_fig_222_273_peg_4974 [fig_222_273_peg_4974] or (G_fig_222_273_peg_369 [fig_222_273_peg_369] and G_fig_222_273_peg_4632 [fig_222_273_peg_4632]) or (G_fig_222_273_peg_369 [fig_222_273_peg_369] and G_fig_222_273_peg_4633 [fig_222_273_peg_4633]) or (G_fig_222_273_peg_369 [fig_222_273_peg_369] and G_fig_222_273_peg_4634 [fig_222_273_peg_4634]) or (G_fig_222_273_peg_1254 [fig_222_273_peg_1254] and G_fig_222_273_peg_4632 [fig_222_273_peg_4632] and G_fig_222_273_peg_4633 [fig_222_273_peg_4633]) or (G_fig_222_273_peg_369 [fig_222_273_peg_369] and G_fig_222_273_peg_4632 [fig_222_273_peg_4632] and G_fig_222_273_peg_4633 [fig_222_273_peg_4633]) or (G_fig_222_273_peg_369 [fig_222_273_peg_369] and G_fig_222_273_peg_4632 [fig_222_273_peg_4632] and G_fig_222_273_peg_4634 [fig_222_273_peg_4634]) or (G_fig_222_273_peg_369 [fig_222_273_peg_369] and G_fig_222_273_peg_4633 [fig_222_273_peg_4633] and G_fig_222_273_peg_4634 [fig_222_273_peg_4634]) or (G_fig_222_273_peg_369 [fig_222_273_peg_369] and G_fig_222_273_peg_4632 [fig_222_273_peg_4632] and G_fig_222_273_peg_4633 [fig_222_273_peg_4633] and G_fig_222_273_peg_4634 [fig_222_273_peg_4634]).
- ATP [cytosol] + H2O [cytosol] + Molybdate [cytosol] → ADP [cytosol] + H+ [cytosol] + Molybdate [extracellular space] + Phosphate [cytosol]. T06232b (EC 3.6.3.29), encoded by G_fig_222_273_peg_4632 [fig_222_273_peg_4632].
- ATP [cytosol] + H2O [cytosol] + D-Ribose [extracellular space] → ADP [cytosol] + H+ [cytosol] + Phosphate [cytosol] + D-Ribose [cytosol]. D-ribose transport via ABC system (EC 3.6.3.17), encoded by G_fig_222_273_peg_5509 [fig_222_273_peg_5509] or G_fig_222_273_peg_56 [fig_222_273_peg_56] or (G_fig_222_273_peg_143 [fig_222_273_peg_143] and G_fig_222_273_peg_598 [fig_222_273_peg_598]) or (G_fig_222_273_peg_148 [fig_222_273_peg_148] and G_fig_222_273_peg_56 [fig_222_273_peg_56]) or (G_fig_222_273_peg_598 [fig_222_273_peg_598] and G_fig_222_273_peg_599 [fig_222_273_peg_599]) or (G_fig_222_273_peg_3329 [fig_222_273_peg_3329] and G_fig_222_273_peg_598 [fig_222_273_peg_598] and G_fig_222_273_peg_599 [fig_222_273_peg_599]).
- ATP [cytosol] + H2O [cytosol] + D-Ribose [cytosol] → ADP [cytosol] + H+ [cytosol] + Phosphate [cytosol] + D-Ribose [extracellular space]. D ribose transport out via ABC system, encoded by G_fig_222_273_peg_148 [fig_222_273_peg_148] and G_fig_222_273_peg_56 [fig_222_273_peg_56].

Subsystem: Transport